One subsystem of E3R11 (sirno/niche_expansion_data), a genome-scale metabolic model of an organism or community that the file does not name: 7 reactions and 11 genes.
The model file names no subsystems; reactions are grouped by the subsystem or pathway that their identifiers have in BiGG, VMH, KEGG or MetaCyc, so a group may be only a fragment of its pathway.

1. Isocitrate lyase, EC 4.1.3.1
   Isocitrate -> Glyoxylate + Succinate  (cytosol)
   Genes: SEED_fig_6666666_304704_peg_134

2. Malate synthase, EC 2.3.3.9
   Acetyl-CoA + Glyoxylate + H2O -> CoA + H+ + L-Malate  (cytosol)
   Genes: SEED_fig_6666666_304704_peg_133 or SEED_fig_6666666_304704_peg_2532

3. Malic enzyme (NAD), EC 1.1.1.39
   L-Malate + NAD+ -> CO2 + NADH + Pyruvate  (cytosol)
   Genes: SEED_fig_6666666_304704_peg_2019 or SEED_fig_6666666_304704_peg_39

4. Inorganic diphosphatase, EC 3.6.1.1
   H2O + Diphosphate -> H+ + 2 Phosphate  (cytosol)
   Genes: SEED_fig_6666666_304704_peg_149 or SEED_fig_6666666_304704_peg_3006 or SEED_fig_6666666_304704_peg_3405 or SEED_fig_6666666_304704_peg_4159

5. Inorganic triphosphatase, EC 3.6.1.25
   H2O + Inorganic triphosphate -> H+ + Phosphate + Diphosphate  (cytosol)
   Genes: SEED_fig_6666666_304704_peg_149 or SEED_fig_6666666_304704_peg_4159

6. Phosphoenolpyruvate carboxylase, EC 4.1.1.31
   CO2 + H2O + Phosphoenolpyruvate -> H+ + Oxaloacetate + Phosphate  (cytosol)
   Genes: SEED_fig_6666666_304704_peg_2039

7. Phosphoenolpyruvate carboxykinase, EC 4.1.1.49
   ATP + Oxaloacetate -> ADP + CO2 + Phosphoenolpyruvate  (cytosol)
   Genes: SEED_fig_6666666_304704_peg_1883

Genes: SEED_fig_6666666_304704_peg_134, SEED_fig_6666666_304704_peg_133, SEED_fig_6666666_304704_peg_2532, SEED_fig_6666666_304704_peg_2019, SEED_fig_6666666_304704_peg_39, SEED_fig_6666666_304704_peg_149, SEED_fig_6666666_304704_peg_3006, SEED_fig_6666666_304704_peg_3405, SEED_fig_6666666_304704_peg_4159, SEED_fig_6666666_304704_peg_2039, SEED_fig_6666666_304704_peg_1883

Subsystem: Anaplerotic Reactions